Fatty acid ester pathway in Saccharomyces cerevisiae S288C
Subsystem of The Consensus Genome-Scale Metabolic Model of Yeast (hongzhonglu/digital_cell_course), a genome-scale metabolic model of Saccharomyces cerevisiae S288C. It holds 19 reactions and 22 genes.

reaction | equation | compartment | EC | gene rule | PMID
alcohol acetyltransferase (hexanol) | acetyl-CoA + hexanol <=> CoA + hexyl acetate | mitochondrion | 2.3.1.84 | ATF2 [YGR177C] or ATF1 [YOR377W] or EAT1 [YGR015C] | -
pyruvate decarboxylase (aldedyde-forming) | 2-oxobutanoate + H+ => CO2 + propanal | cytoplasm | 4.1.1.1 | PDC6 [YGR087C] or PDC1 [YLR044C] or PDC5 [YLR134W] | -
aldehyde dehydrogenase (1-propanol, NAD) | H+ + NADH + propanal => NAD + propanol | cytoplasm | 1.1.1.-, 1.1.1.1, 1.1.1.284 | ADH5 [YBR145W] or SFA1 [YDL168W] or ADH1 [YOL086C] | -
alcohol acetyltransferase (propanol) | acetyl-CoA + propanol => CoA + propyl acetate | cytoplasm | 2.3.1.84 | ATF2 [YGR177C] or ATF1 [YOR377W] or EAT1 [YGR015C] | -
aldehyde dehydrogenase (1-propanol, NADP) | H+ + NADPH + propanal => NADP(+) + propanol | cytoplasm | 1.1.1.-, 1.1.1.2 | ADH7 [YCR105W] or YPR1 [YDR368W] or ADH6 [YMR318C] | -
aldehyde dehydrogenase | H2O + NAD + propanal <=> H+ + NADH + propionate | cytoplasm | 1.2.1.5 | ALD2 [YMR170C] or ALD3 [YMR169C] or ALD4 [YOR374W] | -
aldehyde dehydrogenase (1-propanol, NAD) | H+ + NADH + propanal => NAD + propanol | mitochondrion | 1.1.1.1 | ADH4 [YGL256W] or ADH3 [YMR083W] | -
aldehyde dehydrogenase (methionol, NAD) | H+ + NADH + methional => NAD + methionol | cytoplasm | 1.1.1.-, 1.1.1.1, 1.1.1.284 | ADH5 [YBR145W] or SFA1 [YDL168W] or ADH1 [YOL086C] | -
alcohol acetyltransferase (methionol) | acetyl-CoA + methionol => CoA + methionyl acetate | cytoplasm | 2.3.1.84 | ATF2 [YGR177C] or ATF1 [YOR377W] or EAT1 [YGR015C] | -
aldehyde dehydrogenase (methionol, NAD) | H+ + NADH + methional => NAD + methionol | mitochondrion | 1.1.1.1 | ADH4 [YGL256W] or ADH3 [YMR083W] | -
aldehyde dehydrogenase (methionol, NADP) | H+ + NADPH + methional => NADP(+) + methionol | cytoplasm | 1.1.1.-, 1.1.1.2 | ADH7 [YCR105W] or YPR1 [YDR368W] or ADH6 [YMR318C] | -
pyruvate decarboxylase (hydroxy-phenyl) | 3-(4-hydroxyphenyl)pyruvate + H+ => CO2 + (4-hydroxyphenyl)acetaldehyde | cytoplasm | 4.1.1.1 | PDC6 [YGR087C] or PDC1 [YLR044C] or PDC5 [YLR134W] | -
aldehyde dehydrogenase (tyrosol, NAD) | H+ + NADH + (4-hydroxyphenyl)acetaldehyde => NAD + tyrosol | cytoplasm | 1.1.1.-, 1.1.1.1, 1.1.1.284 | ADH5 [YBR145W] or SFA1 [YDL168W] or ADH1 [YOL086C] | -
alcohol acetyltransferase (tyrosol) | acetyl-CoA + tyrosol => CoA + tyrosyl acetate | cytoplasm | 2.3.1.84 | ATF2 [YGR177C] or ATF1 [YOR377W] or EAT1 [YGR015C] | -
aldehyde dehydrogenase (tyrosol, NADP) | H+ + NADPH + (4-hydroxyphenyl)acetaldehyde => NADP(+) + tyrosol | cytoplasm | 1.1.1.-, 1.1.1.2 | ADH7 [YCR105W] or YPR1 [YDR368W] or ADH6 [YMR318C] | -
aldehyde dehydrogenase (tyrosol, NAD) | H+ + NADH + (4-hydroxyphenyl)acetaldehyde => NAD + tyrosol | mitochondrion | 1.1.1.1 | ADH4 [YGL256W] or ADH3 [YMR083W] | -
short-chain-fatty-acid-CoA ligase (propionate) | ATP + CoA + propionate <=> AMP + diphosphate + propionyl-CoA | peroxisome | 6.2.1.3 | FAA1 [YOR317W] or FAA2 [YER015W] or FAA3 [YIL009W] or FAA4 [YMR246W] | -
isobutyraldehyde dehydrogenase, c | H2O + isobutyraldehyde + NAD <=> 2 H+ + NADH + isobutyrate | cytoplasm | 1.2.1.3 | ALD4 [YOR374W] or ALD6 [YPL061W] | -
2-methylbutanal dehydrogenase, c | 2-methylbutanal + H2O + NAD <=> 2 H+ + NADH + 2-methylbutyrate | cytoplasm | 1.2.1.3 | ALD4 [YOR374W] or ALD6 [YPL061W] | -